Glycolysis / Gluconeogenesis in an organism or community that the file does not name
Subsystem of filled_rev_v2_KBase_model (marichards/methanococcus), a genome-scale metabolic model of an organism or community that the file does not name. It holds 14 reactions and 15 genes.
The model file names no subsystems; reactions are grouped by the subsystem or pathway that their identifiers have in BiGG, VMH, KEGG or MetaCyc, so a group may be only a fragment of its pathway.

1. 2-Phospho-D-glycerate hydro-lyase (rxn00459_c0__c0), EC 4.2.1.11
   2-Phospho-D-glycerate <=> Phosphoenolpyruvate + H2O  (cytosol_0)
   Genes: kb|g.575.peg.396

2. ATP:pyruvate O2-phosphotransferase (rxn00148_c0__c0), EC 2.7.1.40
   Pyruvate + ATP <=> Phosphoenolpyruvate + ADP  (cytosol_0)
   Genes: kb|g.575.peg.1605

3. pyruvate:thiamin diphosphate acetaldehydetransferase (rxn00011_c0__c0), EC 1.2.4.1, 2.2.1.6, 4.1.1.1
   Pyruvate + H+ + TPP => 2-Hydroxyethyl-ThPP + CO2  (cytosol_0)
   Genes: (kb|g.575.peg.651) and (kb|g.575.peg.650)

4. Acetate:CoA ligase (AMP-forming) (rxn00175_c0__c0), EC 6.2.1.1
   CoA + ATP + H+ + Acetate => Acetyl-CoA + AMP + PPi  (cytosol_0)
   Genes: kb|g.575.peg.148

5. Ethanol:NAD+ oxidoreductase (rxn00543_c0__c0), EC 1.1.1.1, 1.1.1.71
   NAD + Ethanol <=> Acetaldehyde + NADH + H+  (cytosol_0)
   Genes: kb|g.575.peg.802

6. 2-Phospho-D-glycerate 2,3-phosphomutase (rxn01106_c0__c0), EC 5.4.2.1, 5.4.2.11, 5.4.2.12
   2-Phospho-D-glycerate <=> 3-Phosphoglycerate  (cytosol_0)
   Genes: kb|g.575.peg.598 or kb|g.575.peg.1439 or kb|g.575.peg.112

7. ATP:3-phospho-D-glycerate 1-phosphotransferase (rxn01100_c0__c0), EC 2.7.2.3
   3-Phosphoglycerate + ATP + H+ <=> ADP + 1,3-Bisphospho-D-glycerate  (cytosol_0)
   Genes: kb|g.575.peg.1532

8. D-Glyceraldehyde-3-phosphate:NADP+ oxidoreductase(phosphorylating) (rxn00782_c0__c0), EC 1.2.1.13, 1.2.1.59
   1,3-Bisphospho-D-glycerate + NADPH => Glyceraldehyde3-phosphate + NADP + Phosphate  (cytosol_0)
   Genes: kb|g.575.peg.325

9. D-glyceraldehyde-3-phosphate:ferredoxin oxidoreductase (rxn07191_c0__c0), EC 1.2.7.5, 1.2.7.6
   Glyceraldehyde3-phosphate + H2O + Oxidizedferredoxin => 3-Phosphoglycerate + 3 H+ + Reducedferredoxin  (cytosol_0)
   Genes: kb|g.575.peg.945

10. D-Glyceraldehyde-3-phosphate:NAD+ oxidoreductase(phosphorylating) (rxn00781_c0__c0), EC 1.2.1.12, 1.2.1.59
   Glyceraldehyde3-phosphate + NADP + Phosphate <=> 1,3-Bisphospho-D-glycerate + NADPH  (cytosol_0)
   Genes: kb|g.575.peg.325

11. D-Glyceraldehyde-3-phosphate ketol-isomerase (rxn00747_c0__c0), EC 5.3.1.1
   Glyceraldehyde3-phosphate <=> Glycerone-phosphate  (cytosol_0)
   Genes: kb|g.575.peg.687

12. alpha-D-Glucose 6-phosphate ketol-isomerase (rxn01977_c0__c0), EC 5.1.3.15, 5.3.1.9
   D-glucose-6-phosphate <=> beta-D-Glucose 6-phosphate  (cytosol_0)
   Genes: kb|g.575.peg.1295

13. beta-D-Glucose 6-phosphate ketol-isomerase (rxn02380_c0__c0), EC 5.3.1.9
   beta-D-Glucose 6-phosphate <=> D-fructose-6-phosphate  (cytosol_0)
   Genes: kb|g.575.peg.1295

14. Acetate:CoA ligase (ADP-forming) (rxn00172_c0__c0), EC 6.2.1.13
   CoA + ATP + Acetate => Acetyl-CoA + ADP + Phosphate  (cytosol_0)
   Genes: kb|g.575.peg.253